Reactions with no subsystem in Lactobacillus rhamnosus (strain ATCC 53103 / GG) (part 1 of 4)
Subsystem of Path2Models BMID000000142530, a genome-scale metabolic model of Lactobacillus rhamnosus (strain ATCC 53103 / GG). It holds 561 reactions and 392 genes.

1. citrate oxaloacetate-lyase (forming acetate from the pro-S carboxymethyl group of citrate), EC 4.1.3.6
   citrate <-> acetate + oxaloacetate  (intracellular)
   Genes: LRHM_1837 or LRHM_1838 or LRHM_1839 or MetaCyc_GCGS_1892_MONOMER or MetaCyc_GCGS_1893_MONOMER or MetaCyc_GCGS_1894_MONOMER

2. O3-acetyl-L-serine:thiosulfate 2-amino-2-carboxyethyltransferase (reducing, L-cysteine-forming), EC 2.5.1.47, 2.5.1.49, 4.2.99.8
   H(+) + thioredoxin + trioxidosulfanidosulfate(1-) + O-acetyl-L-serine zwitterion <-> thioredoxin disulfide + acetate + L-cysteine zwitterion + HSO(3)(-)  (intracellular)
   Genes: LRHM_0547

3. MNXR20224_i, EC 6.2.1.22
   acetate + ATP + a [citrate-lyase] (thiol form) <-> diphosphate(3-) + AMP + a [citrate-lyase] (acetyl form)  (intracellular)
   Genes: MetaCyc_GCGS_1895_MONOMER

4. MNXR20228_i, EC 4.1.3.34
   oxaloacetate + a [citrate-lyase] (acetyl form) <-> a [citrate-lyase] (citryl form)  (intracellular)
   Genes: MetaCyc_GCGS_1892_MONOMER or MetaCyc_GCGS_1893_MONOMER or MetaCyc_GCGS_1894_MONOMER

5. MNXR20229_i, EC 2.8.3.10
   citrate + a [citrate-lyase] (acetyl form) <-> a [citrate-lyase] (citryl form) + acetate  (intracellular)
   Genes: MetaCyc_GCGS_1892_MONOMER or MetaCyc_GCGS_1893_MONOMER or MetaCyc_GCGS_1894_MONOMER

6. MNXR20227_i, EC 3.1.2.16
   6 H2O + a [citrate-lyase] (acetyl form) <-> 6 acetate + a [citrate-lyase] (thiol form)  (intracellular)

7. MNXR19391_i, EC 2.3.1.49
   S-acetylphosphopantotheine(2-) + a [citrate-lyase] (thiol form) <-> D-pantetheine 4'-phosphate + a [citrate-lyase] (acetyl form)  (intracellular)

8. MNXR58194_i, EC 2.8.3.12
   3 H(+) + acetate + 2-Hydroxyglutaryl-CoA <-> 4 H(+) + acetyl-CoA(4-) + (R)-2-hydroxyglutarate  (intracellular)

9. MNXR583_i, EC 1.1.1.-
   H(+) + NADH(2-) + 2-oxoglutarate <-> (R)-2-hydroxyglutarate + NAD(+)  (intracellular)

10. pyruvate:NAD+ 2-oxidoreductase (CoA-acetylating), EC 1.2.1.-, 1.2.1.51, 1.2.4.1, 1.8.1.4, 2.3.1.12
   CoA + pyruvate + NAD(+) <-> NADH(2-) + CO(2) + acetyl-CoA(4-)  (intracellular)
   Genes: LRHM_1266 or LRHM_1267 or LRHM_1268 or LRHM_1269 or LRHM_1365

11. Acetyl-CoA:carbon-dioxide ligase (ADP-forming), EC 6.4.1.2
   acetyl-CoA(4-) + Carboxybiotin-carboxyl-carrier protein <-> malonyl-CoA(5-) + Holo-[carboxylase]  (intracellular)
   Genes: LRHM_2029 or LRHM_2030 or LRHM_2031 or LRHM_2033

12. biotin-carboxyl-carrier-protein:carbon-dioxide ligase (ADP-forming), EC 6.3.4.14
   ATP + bicarbonate + Holo-[carboxylase] <-> Carboxybiotin-carboxyl-carrier protein + ADP + phosphate  (intracellular)
   Genes: LRHM_2031 or LRHM_2029 or LRHM_2030 or LRHM_2033

13. MNXR62028_i, EC 2.3.1.9
   CoA + 2-methylacetoacetyl-CoA(4-) <-> acetyl-CoA(4-) + propanoyl-CoA  (intracellular)
   Genes: MetaCyc_GCGS_1819_MONOMER

14. MNXR62625_i, EC 2.3.1.9
   CoA + β-ketovaleryl-CoA <-> acetyl-CoA(4-) + propanoyl-CoA  (intracellular)
   Genes: MetaCyc_GCGS_1819_MONOMER

15. MNXR62331_i, EC 1.2.1.27
   H(+) + NADH(2-) + bicarbonate + propanoyl-CoA <-> CoA + H2O + NAD(+) + (S)-methylmalonate semialdehyde  (intracellular)

16. RXN-14056
   (R)-methylmalonate-semialdehyde <-> (S)-methylmalonate semialdehyde  (intracellular)

17. 2-Oxoglutarate dehydrogenase complex, EC 1.2.1.52, 1.2.4.2, 1.8.1.4, 2.3.1.61
   CoA + 2-oxoglutarate + NAD(+) <-> NADH(2-) + CO(2) + succinyl-CoA(5-)  (intracellular)
   Genes: LRHM_1269

18. 2-oxoglutarate:[dihydrolipoyllysine-residue succinyltransferase]-lipoyllysine 2-oxidoreductase (decarboxylating, acceptor-succinylating), EC 1.2.4.2
   2 H(+) + 2-oxoglutarate + Enzyme N6-(lipoyl)lysine <-> CO(2) + [Dihydrolipoyllysine-residue succinyltransferase] S-succinyldihydrolipoyllysine  (intracellular)
   Genes: LRHM_1269

19. MNXR62608_i, EC 4.1.1.32
   CO(2) + phosphoenolpyruvate + IDP <-> ITP(3-) + oxaloacetate  (intracellular)
   Genes: MetaCyc_GCGS_1855_MONOMER

20. MNXR52452_i, EC 1.1.5.4
   a menaquinol + oxaloacetate <-> a menaquinone + (S)-malate  (intracellular)

21. MNXR63934_i, EC 1.3.5.3
   protoporphyrinogen(2-) + 3 a menaquinone <-> 3 a menaquinol + Protoporphyrin  (intracellular)

22. MNXR52112_i, EC 1.3.5.4
   succinate(2-) + a menaquinone <-> a menaquinol + fumarate(2-)  (intracellular)

23. MNXR22505_i, EC 4.3.2.1
   L-canavanine + fumarate(2-) <-> canavaninosuccinate  (intracellular)
   Genes: MetaCyc_GCGS_2781_MONOMER

24. MNXR20784_i, EC 6.3.4.5
   H(+) + canavaninosuccinate + diphosphate(3-) + AMP <-> O-ureidohomoserine + ATP + L-aspartate(1-)  (intracellular)
   Genes: MetaCyc_GCGS_2780_MONOMER

25. MNXR36924_i, EC 3.4.13.21
   an L-amino acid + L-aspartate(1-) <-> a dipetide with aspartate at N-terminal + H2O  (intracellular)
   Genes: MetaCyc_GCGS_42_MONOMER or MetaCyc_GCGS_780_MONOMER or MetaCyc_GCGS_1148_MONOMER or MetaCyc_GCGS_1951_MONOMER or MetaCyc_GCGS_2700_MONOMER

26. MNXR64189_i, EC 1.3.5.1
   succinate(2-) + L-glutamine residue <-> an ubiquinol + fumarate(2-)  (intracellular)

27. MNXR63900_i, EC 1.1.5.3
   L-glutamine residue + sn-glycerol 3-phosphate(2-) <-> an ubiquinol + glycerone phosphate  (intracellular)
   Genes: MetaCyc_GCGS_626_MONOMER or MetaCyc_GCGS_915_MONOMER

28. MNXR63912_i, EC 1.6.5.3, 1.6.5.9
   H(+) + NADH(2-) + L-glutamine residue <-> an ubiquinol + NAD(+)  (intracellular)
   Genes: MetaCyc_GCGS_2275_MONOMER or MetaCyc_GCGS_2514_MONOMER

29. MNXR62045_i, EC 1.6.5.3
   5 H(+) + NADH(2-) + L-glutamine residue <-> 4 H(+) + an ubiquinol + NAD(+)  (intracellular)
   Genes: MetaCyc_GCGS_2275_MONOMER or MetaCyc_GCGS_2514_MONOMER

30. MNXR63948_i, EC 1.3.5.2, 1.3.99.11
   (S)-dihydroorotate + L-glutamine residue <-> an ubiquinol + orotate  (intracellular)
   Genes: MetaCyc_GCGS_1441_MONOMER or MetaCyc_GCGS_1771_MONOMER

31. MNXR63906_i, EC 1.10.3.-
   4 H(+) + 2 H2O + 2 L-glutamine residue <-> 4 H(+) + 2 an ubiquinol + dioxygen  (intracellular)
   Genes: MetaCyc_GCGS_15_MONOMER or MetaCyc_GCGS_16_MONOMER or MetaCyc_GCGS_2177_MONOMER or MetaCyc_GCGS_2178_MONOMER

32. MNXR62587_i, EC 1.10.3.10, 1.10.3.11
   5 H(+) + 2 H2O + 2 L-glutamine residue <-> 5 H(+) + 2 an ubiquinol + dioxygen  (intracellular)
   Genes: MetaCyc_GCGS_15_MONOMER or MetaCyc_GCGS_16_MONOMER or MetaCyc_GCGS_2177_MONOMER or MetaCyc_GCGS_2178_MONOMER

33. MNXR62394_i, EC 1.2.5.1
   H2O + pyruvate + L-glutamine residue <-> CO(2) + an ubiquinol + acetate  (intracellular)
   Genes: MetaCyc_GCGS_511_MONOMER or MetaCyc_GCGS_1816_MONOMER or MetaCyc_GCGS_2117_MONOMER

34. MNXR62271_i, EC 1.1.5.5
   ethanol + L-glutamine residue <-> an ubiquinol + acetaldehyde  (intracellular)
   Genes: MetaCyc_GCGS_2656_MONOMER or MetaCyc_GCGS_2707_MONOMER

35. MNXR61961_i, EC 1.1.5.2
   beta-D-glucose + L-glutamine residue <-> an ubiquinol + D-glucono-1,5-lactone  (intracellular)

36. acetyl-CoA:acetoin O-acetyltransferase, EC 2.3.1.190
   H(+) + NADH(2-) + acetyl-CoA(4-) + acetaldehyde <-> CoA + acetoin + NAD(+)  (intracellular)

37. MNXR26379_i, EC 1.17.1.4
   2 H(+) + NADH(2-) + urate <-> 9H-xanthine + H2O + NAD(+)  (intracellular)

38. RXN-13872
   NAD(+) <-> cyclic ADP-ribose: C15H20N5O13P2 + nicotinamide  (intracellular)

39. RXN-13873
   cyclic ADP-ribose: C15H20N5O13P2 + H2O <-> ADP-D-ribose + H(+)  (intracellular)

40. MNXR19817_i, EC 3.2.2.24
   ADP-D-ribosyl-(dinitrogen reductase) <-> a dinitrogen reductase + ADP-D-ribose  (intracellular)
   Genes: MetaCyc_GCGS_294_MONOMER or MetaCyc_GCGS_2750_MONOMER

41. NADH:acceptor oxidoreductase, EC 1.6.99.3, 1.6.99.5
   H(+) + NADH(2-) + an oxidized electron acceptor <-> AH2 + NAD(+)  (intracellular)
   Genes: MetaCyc_GCGS_212_MONOMER or MetaCyc_GCGS_2275_MONOMER or MetaCyc_GCGS_2514_MONOMER

42. MNXR62055_i, EC 1.14.-.-
   H2O + 3-demethylubiquinol-8 + an oxidized electron acceptor <-> 5-methoxy-2-methyl-3-octaprenylhydroquinone + AH2 + dioxygen  (intracellular)

43. MNXR36762_i, EC 2.1.1.201
   H(+) + 5-methoxy-2-methyl-3-octaprenylhydroquinone + S-adenosyl-L-homocysteine <-> S-adenosyl-L-methionine + 6-methoxy-2-octaprenylhydroquinone  (intracellular)

44. MNXR36761_i, EC 1.14.13.-
   H2O + NADP(+) + 6-methoxy-2-octaprenylhydroquinone <-> H(+) + 2-methoxy-6-(all-trans-octaprenyl)phenol + dioxygen + NADPH  (intracellular)

45. MNXR22215_i
   2 Fe(2+) + 2 dioxygen <-> 2 Fe(3+) + 2 superoxide  (intracellular)

46. MNXR62621_i
   H(+) + Fe(2+) + hydrogen peroxide <-> Fe(3+) + H2O + hydroxyl  (intracellular)

47. MNXR62372_i
   H(+) + 8-oxo-dGTP <-> dGTP(3-) + hydroxyl  (intracellular)

48. MNXR62371_i
   H(+) + 8-oxo-GTP <-> GTP + hydroxyl  (intracellular)

49. MNXR24366_i
   H2O + dGTP(3-) + an oxidized flavodoxin <-> a reduced flavodoxin + GTP  (intracellular)
   Genes: MetaCyc_GCGS_727_MONOMER or MetaCyc_GCGS_1459_MONOMER or MetaCyc_GCGS_1460_MONOMER

50. MNXR24363_i
   H2O + dCTP(3-) + an oxidized flavodoxin <-> a reduced flavodoxin + CTP(3-)  (intracellular)
   Genes: MetaCyc_GCGS_727_MONOMER or MetaCyc_GCGS_1459_MONOMER or MetaCyc_GCGS_1460_MONOMER

51. MNXR24364_i
   H2O + an oxidized flavodoxin + dUTP(3-) <-> UTP (3-) + a reduced flavodoxin  (intracellular)
   Genes: MetaCyc_GCGS_727_MONOMER or MetaCyc_GCGS_1459_MONOMER or MetaCyc_GCGS_1460_MONOMER

52. MNXR24365_i
   H2O + dATP + an oxidized flavodoxin <-> ATP + a reduced flavodoxin  (intracellular)
   Genes: MetaCyc_GCGS_727_MONOMER or MetaCyc_GCGS_1459_MONOMER or MetaCyc_GCGS_1460_MONOMER

53. MNXR49917_i, EC 1.97.1.4
   S-adenosyl-L-methionine + a reduced flavodoxin + a [formate C acetyltransferase]-glycine <-> a [formate C acetyltransferase]-glycin -2-yl radical + a flavodoxin semiquinone + 5'-deoxyadenosine + L-methionine zwitterion  (intracellular)
   Genes: MetaCyc_GCGS_1409_MONOMER

54. MNXR57578_i, EC 4.1.99.19
   2 H(+) + 2-iminoacetate + 5'-deoxyadenosine + L-methionine zwitterion + 4-methylphenol + an oxidized electron acceptor <-> S-adenosyl-L-methionine + AH2 + L-tyrosine zwitterion  (intracellular)

55. NADPH:acceptor oxidoreductase, EC 1.6.99.1, 1.6.99.6
   H(+) + NADPH + an oxidized electron acceptor <-> AH2 + NADP(+)  (intracellular)
   Genes: MetaCyc_GCGS_659_MONOMER

56. MNXR62000_i
   pyruvate + AH2 <-> (S)-lactate + an oxidized electron acceptor  (intracellular)
   Genes: MetaCyc_GCGS_589_MONOMER or MetaCyc_GCGS_688_MONOMER or MetaCyc_GCGS_2322_MONOMER or MetaCyc_GCGS_2490_MONOMER

57. MNXR62038_i, EC 1.1.99.-
   chloroacetaldehyde + AH2 <-> 2-chloroethanol + an oxidized electron acceptor  (intracellular)
   Genes: MetaCyc_GCGS_2826_MONOMER

58. MNXR63289_i
   H(+) + 2-acetyllactate + an oxidized electron acceptor <-> CO(2) + butane-2,3-dione + AH2  (intracellular)

59. R03758, EC 1.1.1.103
   2 H(+) + L-2-amino-3-oxobutanoate <-> ammonioacetone + CO(2)  (intracellular)

60. MNXR20554_i, EC 1.2.4.4
   (S)-3-methyl-2-oxovalerate + an [apo BCAA dehydrogenase E2 protein] N6-lipoyl-L-lysine <-> [lipoamide acyltransferase] N6-S-[2-methylbutanoyl]dihydrolipoyl-L-lysine + CO(2)  (intracellular)

61. MNXR37192_i, EC 2.3.1.168
   2-methylbutanoyl-CoA + an [apo BCAA dehydrogenase E2 protein] N6-dihydrolipoyl-L-lysine <-> [lipoamide acyltransferase] N6-S-[2-methylbutanoyl]dihydrolipoyl-L-lysine + CoA  (intracellular)

62. (S)-3-methyl-2-oxopentanoate:NAD+ 2-oxidoreductase (CoA-methylbutanoylating), EC 1.2.1.-, 1.2.1.25
   CoA + (S)-3-methyl-2-oxovalerate + NAD(+) <-> NADH(2-) + CO(2) + 2-methylbutanoyl-CoA  (intracellular)

63. MNXR36760_i, EC 1.3.8.5
   an oxidized electron-transfer flavoprotein + 2-methylbutanoyl-CoA <-> a reduced electron-transfer flavoprotein + 2-methylbut-2-enoyl-CoA  (intracellular)

64. MNXR20180_i, EC 1.3.8.1
   crotonoyl-CoA(4-) + a reduced electron-transfer flavoprotein <-> an oxidized electron-transfer flavoprotein + butanoyl-CoA  (intracellular)

65. MNXR61623_i, EC 2.8.3.9
   acetoacetate + butanoyl-CoA <-> butyrate + acetoacetyl-CoA  (intracellular)

66. MNXR61851_i, EC 2.3.1.9
   CoA + acetoacetyl-CoA <-> 2 acetyl-CoA(4-)  (intracellular)
   Genes: MetaCyc_GCGS_1819_MONOMER

67. MNXR61984_i, EC 2.3.3.10
   H2O + acetyl-CoA(4-) + acetoacetyl-CoA <-> H(+) + CoA + (3S)-3-hydroxy-3-methylglutaryl-CoA(5-)  (intracellular)
   Genes: MetaCyc_GCGS_1817_MONOMER

68. MNXR19386_i, EC 2.3.1.180
   CoA + CO(2) + an acetoacetyl-[acp] <-> acetyl-CoA(4-) + a malonyl-[acp]  (intracellular)
   Genes: MetaCyc_GCGS_2089_MONOMER or MetaCyc_GCGS_2094_MONOMER

69. MNXR37885_i, EC 2.3.1.41
   CO(2) + a 3-oxo-palmitoyl-[acp] + holo-[acyl-carrier protein] <-> a myristoyl-[acp] + a malonyl-[acp]  (intracellular)

70. MNXR23953_i, EC 1.3.1.9
   H(+) + NADH(2-) + a trans tetradec-2-enoyl-[acp] <-> a myristoyl-[acp] + NAD(+)  (intracellular)

71. MNXR22918_i, EC 1.8.1.4
   H(+) + NADH(2-) + an [apo BCAA dehydrogenase E2 protein] N6-lipoyl-L-lysine <-> an [apo BCAA dehydrogenase E2 protein] N6-dihydrolipoyl-L-lysine + NAD(+)  (intracellular)

72. MNXR19382_i, EC 2.3.1.168
   isobutyryl-CoA + an [apo BCAA dehydrogenase E2 protein] N6-dihydrolipoyl-L-lysine <-> an [apo BCAA dehydrogenase E2 protein] N6-S-[2-methylpropanoyl]dihydrolipoyl-L-lysine + CoA  (intracellular)

73. MNXR61463_i, EC 1.2.4.4
   H(+) + 3-methyl-2-oxobutanoate + an [apo BCAA dehydrogenase E2 protein] N6-lipoyl-L-lysine <-> an [apo BCAA dehydrogenase E2 protein] N6-S-[2-methylpropanoyl]dihydrolipoyl-L-lysine + CO(2)  (intracellular)

74. MNXR22552_i, EC 1.1.1.-
   NADH(2-) + CO(2) + D-ribulose 5-phosphate(2-) <-> 6-phosphonatooxy-D-gluconate + NAD(+)  (intracellular)

75. MNXR61443_i, EC 1.1.1.178
   H(+) + NADH(2-) + 2-methylacetoacetyl-CoA(4-) <-> 2-methyl-3-hydroxybutyryl-CoA + NAD(+)  (intracellular)

76. MNXR64201_i, EC 4.2.1.17
   H2O + 2-methylbut-2-enoyl-CoA <-> 2-methyl-3-hydroxybutyryl-CoA  (intracellular)

77. fluoroacetaldehyde:NAD+ oxidoreductase, EC 1.2.1.69
   H2O + fluoroacetaldehyde + NAD(+) <-> 2 H(+) + NADH(2-) + fluoroacetate  (intracellular)

78. MNXR37190_i, EC 1.1.1.17
   H(+) + NADH(2-) + beta-D-fructofuranose 6-phosphate(2-) <-> NAD(+) + D-mannitol 1-phosphate  (intracellular)
   Genes: MetaCyc_GCGS_2872_MONOMER

79. RXN66-479
   phytenal: C20H38O + NAD(+) + H2O <-> phytenate: C20H37O2 + NADH(2-) + 2 H(+)  (intracellular)

80. MNXR22917_i, EC 1.8.1.4
   H(+) + NADH(2-) + a [2-oxoglutarate dehydrogenase E2 protein] N6-lipoyl-L-lysine <-> a [2-oxoglutarate dehydrogenase E2 protein] N6-dihydrolipoyl-L-lysine + NAD(+)  (intracellular)

81. MNXR63852_i, EC 2.3.1.61
   H(+) + a [2-oxoglutarate dehydrogenase E2 protein] N6-dihydrolipoyl-L-lysine + succinyl-CoA <-> CoA + a [2-oxoglutarate dehydrogenase E2 protein] N6-S-succinyldihydrolipoyl-L-lysine  (intracellular)

82. MNXR19607_i, EC 1.2.4.2
   2 H(+) + a [2-oxoglutarate dehydrogenase E2 protein] N6-lipoyl-L-lysine + 2-oxoglutarate <-> a [2-oxoglutarate dehydrogenase E2 protein] N6-S-succinyldihydrolipoyl-L-lysine + CO(2)  (intracellular)
   Genes: MetaCyc_GCGS_1652_MONOMER

83. MNXR61625_i
   CoA + 2-oxoglutarate + NAD(+) <-> NADH(2-) + CO(2) + succinyl-CoA  (intracellular)

84. MNXR61980_i, EC 2.3.1.46
   CoA + O-succinyl-L-homoserinate(1-) <-> L-homoserine zwitterion + succinyl-CoA  (intracellular)
   Genes: MetaCyc_GCGS_549_MONOMER

85. MNXR64187_i, EC 6.2.1.5
   ADP + phosphate + succinyl-CoA <-> CoA + succinate(2-) + ATP  (intracellular)

86. MNXR64196_i, EC 2.3.1.117
   H2O + (S)-2,3,4,5-tetrahydrodipicolinate(2-) + succinyl-CoA <-> CoA + L-2-succinylamino-6-oxoheptanedioate(3-)  (intracellular)
   Genes: MetaCyc_GCGS_111_MONOMER

87. MNXR55224_i, EC 2.5.1.74
   H(+) + 1,4-dihydroxy-2-naphthoate + all-trans-Octaprenyl diphosphate <-> diphosphate(3-) + CO(2) + 2-demethylmenaquinol-8  (intracellular)
   Genes: MetaCyc_GCGS_2153_MONOMER or MetaCyc_GCGS_2269_MONOMER or MetaCyc_GCGS_2270_MONOMER

88. MNXR63219_i
   H(+) + a 2(R)-hydroperoxy fatty acid <-> CO(2) + H2O + fatty aldehyde  (intracellular)

89. MNXR62641_i, EC 2.5.1.3
   2 H(+) + 2-Methyl-4-amino-5-hydroxymethylpyrimidine diphosphate + (R,Z)- 2-(2-carboxy-4-methylthiazol-5(2H)-ylidene)ethyl phosphate <-> diphosphate(3-) + CO(2) + thiamine(1+) monophosphate(2-)  (intracellular)
   Genes: MetaCyc_GCGS_360_MONOMER

90. MNXR62640_i, EC 2.5.1.3
   2 H(+) + 2-Methyl-4-amino-5-hydroxymethylpyrimidine diphosphate + 2-(2-carboxy-4-methylthiazol-5-yl)ethyl phosphate <-> diphosphate(3-) + CO(2) + thiamine(1+) monophosphate(2-)  (intracellular)
   Genes: MetaCyc_GCGS_360_MONOMER

91. MNXR20389_i, EC 1.4.4.2
   glycine + a [glycine-cleavage complex H protein] N6-lipoyl-L-lysine <-> a [glycine-cleavage complex H protein] N6-aminomethyldihydrolipoyl-L-lysine + CO(2)  (intracellular)

92. MNXR20390_i, EC 2.1.2.10
   a [glycine-cleavage complex H protein] N6-aminomethyldihydrolipoyl-L-lysine + (6S)-5,6,7,8-tetrahydrofolate <-> a [glycine-cleavage complex H protein] N6-dihydrolipoyl-L-lysine + NH4(+) + (6R)-5,10-methylenetetrahydrofolate  (intracellular)

93. MNXR23378_i, EC 1.8.1.4
   H(+) + NADH(2-) + a [glycine-cleavage complex H protein] N6-lipoyl-L-lysine <-> a [glycine-cleavage complex H protein] N6-dihydrolipoyl-L-lysine + NAD(+)  (intracellular)

94. MNXR61882_i, EC 1.1.1.90
   H(+) + NADH(2-) + an aromatic aldehyde <-> phenol + NAD(+)  (intracellular)
   Genes: MetaCyc_GCGS_2794_MONOMER

95. MNXR10135_i, EC 1.1.1.90
   H(+) + NADH(2-) + 3-chlorobenzaldehyde <-> NAD(+) + 3-chlorobenzyl alcohol  (intracellular)
   Genes: MetaCyc_GCGS_2794_MONOMER

96. MNXR61938_i, EC 6.5.1.2
   DNA + NAD(+) + (deoxynucleotides)(m) <-> AMP + beta-nicotinamide D-ribonucleotide + (deoxynucleotides)(m)  (intracellular)
   Genes: MetaCyc_GCGS_1014_MONOMER or MetaCyc_GCGS_1255_MONOMER or MetaCyc_GCGS_1529_MONOMER or MetaCyc_GCGS_1657_MONOMER or MetaCyc_GCGS_2307_MONOMER

97. MNXR61937_i, EC 6.5.1.1
   diphosphate(3-) + AMP + deoxyribonucleotide <-> deoxyribonucleotide + ATP + (deoxynucleotides)(m)  (intracellular)
   Genes: MetaCyc_GCGS_1014_MONOMER or MetaCyc_GCGS_1255_MONOMER or MetaCyc_GCGS_1529_MONOMER or MetaCyc_GCGS_1657_MONOMER or MetaCyc_GCGS_2307_MONOMER

98. MNXR20704_i, EC 1.2.1.3
   H2O + octanal + NAD(+) <-> 2 H(+) + NADH(2-) + octanoate  (intracellular)
   Genes: MetaCyc_GCGS_2253_MONOMER

99. MNXR22348_i
   NADH(2-) + H2O <-> (6S)-6beta-hydroxy-1,4,5,6-tetrahydronicotinamide adenine dinucleotide  (intracellular)

100. MNXR22349_i
   NADH(2-) + H2O <-> (6R)-6beta-hydroxy-1,4,5,6-tetrahydronicotinamide adenine dinucleotide  (intracellular)

101. MNXR20330_i, EC 1.3.1.9
   H(+) + NADH(2-) + a trans-2-enoyl-[acyl-carrier protein] <-> a 2,3,4-saturated fatty acyl-[acp] + NAD(+)  (intracellular)

102. MNXR63931_i, EC 2.3.1.51
   a 1,2-diacylglycerol-3-phosphate + holo-[acyl-carrier protein] <-> 1-acyl-sn-glycerol 3-phosphate + a 2,3,4-saturated fatty acyl-[acp]  (intracellular)

103. acyl-ACP:1-acyl-sn-glycerol-3-phosphate 2-O-acyltransferase, EC 2.3.1.51
   a 1,2-diacylglycerol-3-phosphate + holo-[acyl-carrier protein] <-> 1-acyl-sn-glycerol 3-phosphate + acyl-[acyl-carrier protein]  (intracellular)
   Genes: MetaCyc_GCGS_993_MONOMER or MetaCyc_GCGS_996_MONOMER or MetaCyc_GCGS_1611_MONOMER

104. MNXR63417_i, EC 3.1.2.14
   H2O + acyl-[acyl-carrier protein] <-> fatty acid anion + holo-[acyl-carrier protein]  (intracellular)
   Genes: MetaCyc_GCGS_2225_MONOMER

105. Acyl-CoA hydrolase, EC 3.1.2.18, 3.1.2.19, 3.1.2.20
   H2O + acyl-CoA <-> H(+) + CoA + fatty acid anion  (intracellular)
   Genes: MetaCyc_GCGS_1952_MONOMER

106. MNXR61872_i, EC 3.5.1.14
   H2O + an N-acylated aliphatic-L-amino acid <-> fatty acid anion + an aliphatic L-amino acid  (intracellular)
   Genes: MetaCyc_GCGS_2892_MONOMER

107. Acyl phosphate phosphohydrolase, EC 3.6.1.7
   H(+) + fatty acid anion + phosphate <-> acyl monophosphate + H2O  (intracellular)
   Genes: MetaCyc_GCGS_1704_MONOMER

108. Monocarboxylic acid amide amidohydrolase, EC 3.5.1.4
   H2O + monocarboxylic acid amide <-> H(+) + NH4(+) + fatty acid anion  (intracellular)
   Genes: MetaCyc_GCGS_2259_MONOMER or MetaCyc_GCGS_2728_MONOMER or MetaCyc_GCGS_2791_MONOMER

109. aldehyde:NADP+ oxidoreductase, EC 1.2.1.4, 1.2.1.5
   H2O + aldehyde + NADP(+) <-> 2 H(+) + NADPH + fatty acid anion  (intracellular)
   Genes: MetaCyc_GCGS_2253_MONOMER

110. Cystathionine L-homocysteine-lyase (deaminating), EC 4.4.1.8
   H2O + cystathionine <-> homocysteine zwitterion + NH4(+) + pyruvate  (intracellular)
   Genes: LRHM_0338 or LRHM_0550 or LRHM_0815

111. MNXR2930_i, EC 2.1.1.10
   H(+) + 2 L-methionine zwitterion <-> S-methyl-L-methionine zwitterion + homocysteine zwitterion  (intracellular)
   Genes: MetaCyc_GCGS_578_MONOMER

112. MNXR37249_i, EC 3.5.4.8
   H2O + 4-aminoimidazole <-> 2 H(+) + NH4(+) + 4-imidazolone  (intracellular)

113. MNXR37275_i, EC 3.5.2.-
   H(+) + H2O + 4-imidazolone <-> N-formimidoylglycine zwitterion  (intracellular)

114. MNXR21402_i
   N-acetylmuramoyl-L-alanyl-D-isoglutaminyl-N-(β-D-asparatyl)-L-lysyl-D-alanine-diphosphoundecaprenyl-N-acetylglucosamine + NH4(+) <-> N-acetylmuramoyl-L-alanyl-D-isoglutaminyl-N-(β-D-asparaginyl)-L-lysyl-D-alanine-diphosphoundecaprenyl-N-acetylglucosamine + H2O  (intracellular)

115. MNXR62355_i, EC 2.4.1.129
   H(+) + a peptidoglycan dimer (tetrapeptide) + Undecaprenyl diphosphate <-> 2 N-acetylmuramoyl-L-alanyl-D-isoglutaminyl-N-(β-D-asparaginyl)-L-lysyl-D-alanine-diphosphoundecaprenyl-N-acetylglucosamine  (intracellular)

116. MNXR21404_i
   H(+) + N-acetylmuramoyl-L-alanyl-D-glutamyl-L-lysyl-D-alanine-diphosphoundecaprenyl-N-acetylglucosamine + NH4(+) <-> H(+) + N-acetylmuramoyl-L-alanyl-D-isoglutaminyl-L-lysyl-D-alanyl-diphosphoundecaprenyl-N-acetylglucosamine + H2O  (intracellular)

117. MNXR21403_i, EC 6.3.1.12
   H(+) + N-acetylmuramoyl-L-alanyl-D-isoglutaminyl-N-(β-D-asparatyl)-L-lysyl-D-alanine-diphosphoundecaprenyl-N-acetylglucosamine + ADP + phosphate <-> N-acetylmuramoyl-L-alanyl-D-isoglutaminyl-L-lysyl-D-alanyl-diphosphoundecaprenyl-N-acetylglucosamine + ATP + D-aspartate(1-)  (intracellular)

118. MNXR21401_i, EC 6.3.1.12
   H(+) + N-acetylmuramoyl-L-alanyl-D-isoglutaminyl-N-(β-D-asparatyl)-L-lysyl-D-alanyl-D-alanine-diphosphoundecaprenyl-N-acetylglucosamine + ADP + phosphate <-> ATP + undecaprenyldiphospho-N-acetyl-(N-acetylglucosaminyl)muramoyl-L-alanyl-D-isoglutaminyl-L-lysyl-D-alanyl-D-alanine + D-aspartate(1-)  (intracellular)

119. MNXR21398_i
   H(+) + H2O + undecaprenyldiphospho-N-acetyl-(N-acetylglucosaminyl)muramoyl-L-alanyl-D-isoglutaminyl-L-lysyl-D-alanyl-D-alanine <-> H(+) + undecaprenyldiphosphonato-N-acetyl-(N-acetylglucosaminyl)muramoyl-L-alanyl-gamma-D-glutamyl-L-lysyl-D-alanyl-D-alanine + NH4(+)  (intracellular)

120. L-glutamate:ferredoxin oxidoreductase (deaminating), EC 1.4.7.1
   3 H(+) + NH4(+) + 2 reduced ferredoxin + 2-oxoglutarate <-> 2 oxidized ferredoxin + H2O + L-glutamate  (intracellular)
   Genes: MetaCyc_GCGS_2497_MONOMER or MetaCyc_GCGS_2498_MONOMER

121. MNXR63001_i
   L-glutamate + N-acetylglutaminylglutamine amide <-> L-glutamine zwitterion + N-acetylglutaminylglutamine  (intracellular)
   Genes: MetaCyc_GCGS_236_MONOMER or MetaCyc_GCGS_519_MONOMER or MetaCyc_GCGS_1241_MONOMER or MetaCyc_GCGS_2196_MONOMER

122. MNXR63000_i
   H(+) + CoA + H2O + N-acetylglutaminylglutamine <-> acetyl-CoA(4-) + 2 L-glutamine zwitterion  (intracellular)

123. MNXR24111_i, EC 2.3.1.12
   CoA + a [pyruvate dehydrogenase E2 protein] N6-S-acetyldihydrolipoyl-L-lysine <-> a [pyruvate dehydrogenase E2 protein] N6-dihydrolipoyl-L-lysine + acetyl-CoA(4-)  (intracellular)
   Genes: MetaCyc_GCGS_1311_MONOMER

124. MNXR24110_i, EC 1.8.1.4
   H(+) + NADH(2-) + a [pyruvate dehydrogenase E2 protein] N6-lipoyl-L-lysine <-> a [pyruvate dehydrogenase E2 protein] N6-dihydrolipoyl-L-lysine + NAD(+)  (intracellular)
   Genes: MetaCyc_GCGS_1312_MONOMER

125. MNXR22914_i, EC 1.1.1.1
   H(+) + NADH(2-) + 3-methylthiopropanal <-> 3-methylthiopropanol + NAD(+)  (intracellular)
   Genes: MetaCyc_GCGS_2656_MONOMER or MetaCyc_GCGS_2707_MONOMER

126. RXN66-478
   phytol + NAD(+) <-> phytenal: C20H38O + NADH(2-) + H(+)  (intracellular)
   Genes: MetaCyc_GCGS_2656_MONOMER or MetaCyc_GCGS_2707_MONOMER

127. Secondary_alcohol:NAD+ oxidoreductase, EC 1.1.1.1, 1.1.1.-
   H(+) + NADH(2-) + ketone <-> a secondary alcohol + NAD(+)  (intracellular)
   Genes: MetaCyc_GCGS_2656_MONOMER or MetaCyc_GCGS_2707_MONOMER

128. MNXR23954_i, EC 1.3.1.9
   H(+) + NADH(2-) + a trans hexadecenoyl-[acp] <-> a palmitoyl-[acp] + NAD(+)  (intracellular)

129. MNXR38007_i, EC 2.3.1.51
   1-palmitoyl-sn-glycerol 3-phosphate + a palmitoyl-[acp] <-> dipalmitoyl phosphatidate + holo-[acyl-carrier protein]  (intracellular)

130. MNXR36854_i, EC 3.1.2.14
   H2O + an oleoyl-[acp] <-> oleate + holo-[acyl-carrier protein]  (intracellular)

131. MNXR37887_i, EC 3.1.2.14
   H2O + a palmitoyl-[acp] <-> H(+) + palmitate + holo-[acyl-carrier protein]  (intracellular)

132. MNXR37884_i, EC 2.3.1.41
   CO(2) + a 3-oxo-myristoyl-[acp] + holo-[acyl-carrier protein] <-> a dodecanoyl-[acp] + a malonyl-[acp]  (intracellular)

133. MNXR37883_i, EC 2.3.1.41
   CO(2) + a 3-oxo-dodecanoyl-[acp] + holo-[acyl-carrier protein] <-> a decanoyl-[acp] + a malonyl-[acp]  (intracellular)

134. MNXR23951_i, EC 1.3.1.9
   H(+) + NADH(2-) + a trans-Δ2-decenoyl-[acp] <-> a decanoyl-[acp] + NAD(+)  (intracellular)

135. MNXR21100_i, EC 1.1.1.1
   H(+) + NADH(2-) + 3-methoxy-4-hydroxyphenylglycolaldehyde <-> 3-methoxy-4-hydroxyphenylglycol + NAD(+)  (intracellular)
   Genes: MetaCyc_GCGS_2656_MONOMER or MetaCyc_GCGS_2707_MONOMER

136. MNXR23952_i, EC 1.3.1.9
   H(+) + NADH(2-) + a trans dodec-2-enoyl-[acp] <-> a dodecanoyl-[acp] + NAD(+)  (intracellular)

137. MNXR23950_i, EC 1.3.1.9
   H(+) + NADH(2-) + a trans oct-2-enoyl-[acp] <-> an octanoyl-[acp] + NAD(+)  (intracellular)

138. MNXR37882_i, EC 2.3.1.41
   CO(2) + a 3-oxo-decanoyl-[acp] + holo-[acyl-carrier protein] <-> an octanoyl-[acp] + a malonyl-[acp]  (intracellular)

139. MNXR37881_i, EC 2.3.1.41
   CO(2) + a 3-oxo-octanoyl-[acp] + holo-[acyl-carrier protein] <-> a malonyl-[acp] + a hexanoyl-[acp]  (intracellular)

140. MNXR37880_i, EC 2.3.1.41
   CO(2) + a 3-oxo-hexanoyl-[acp] + holo-[acyl-carrier protein] <-> a butyryl-[acp] + a malonyl-[acp]  (intracellular)

141. MNXR23948_i, EC 1.3.1.9
   H(+) + NADH(2-) + a crotonyl-[acp] <-> a butyryl-[acp] + NAD(+)  (intracellular)

142. MNXR23949_i, EC 1.3.1.9
   H(+) + NADH(2-) + a trans hex-2-enoyl-[acp] <-> a hexanoyl-[acp] + NAD(+)  (intracellular)

143. L-Histidinol:NAD+ oxidoreductase, EC 1.1.1.23
   3 H(+) + 2 NADH(2-) + L-histidine zwitterion <-> L-histidinol(1+) + H2O + 2 NAD(+)  (intracellular)
   Genes: MetaCyc_GCGS_1429_MONOMER

144. MNXR37199_i, EC 1.1.1.18
   H(+) + NADH(2-) + 2D-2,3,5/4,6-pentahydroxycyclohexanone <-> myo-inositol + NAD(+)  (intracellular)
   Genes: MetaCyc_GCGS_262_MONOMER or MetaCyc_GCGS_263_MONOMER

145. 3-methyl-2-oxobutanoate:NAD+ oxidoreductase (CoA-mehtylpropanoylating), EC 1.2.1.25
   CoA + 3-methyl-2-oxobutanoate + NAD(+) <-> NADH(2-) + CO(2) + isobutyryl-CoA  (intracellular)

146. MNXR3069_i, EC 1.1.1.42
   D-threo-isocitrate(3-) + NADP(+) <-> CO(2) + 2-oxoglutarate + NADPH  (intracellular)

147. MNXR61606_i, EC 2.6.1.57
   2-oxoglutarate + aromatic amino acid <-> L-glutamate + an aromatic oxo-acid  (intracellular)
   Genes: MetaCyc_GCGS_828_MONOMER or MetaCyc_GCGS_2136_MONOMER

148. MNXR37110_i, EC 6.3.2.17
   ATP + an N10-formyl-tetrahydrofolate + L-glutamate <-> ADP + an N10-formyl-tetrahydrofolate + phosphate  (intracellular)
   Genes: MetaCyc_GCGS_1253_MONOMER